Burkholderia.gladioli_18_model (LanCong07/maize): Fatty Acid Metabolism
Organism: Burkholderia gladioli
30 reactions and 2 genes.
The model file names no subsystems; reactions are grouped by the subsystem or pathway that their identifiers have in BiGG, VMH, KEGG or MetaCyc, so a group may be only a fragment of its pathway.

reaction | equation | compartment | EC | gene rule | PMID
24DECOAR: 2 4 dienoyl CoA reductase | 2 trans 4 cis decadienoyl CoA + H+ + NADPH -> Trans-Dec-2-enoyl-CoA + NADP+ | cytosol | - | bin1_SPAdes_re_assembly_contigs_fa_139 | -
FACOALP100t2pp: Fatty acid  CoA ligase  Phenyl decanoate transport via vectoral Co A coupling | ATP [cytosol] + CoA [cytosol] + H+ [periplasm] + 10 Phenyldecanoic acid [periplasm] -> AMP [cytosol] + H+ [cytosol] + Phenyl Decanoyl CoA Phe C100CoA [cytosol] + Diphosphate [cytosol] | several | - | - | -
ACOAD12f: Acyl CoA dehydrogenase  Phenyldecanoyl CoA | FAD + Phenyl Decanoyl CoA Phe C100CoA + 2 H+ <-> FADH2 + Phenyl deca 2 enoyl CoA | cytosol | - | bin1_SPAdes_re_assembly_contigs_fa_120 | -
ECOAH16: 3 hydroxyacyl CoA dehydratase  3 hydroxyphenyldecanoyl CoA | H2O + Phenyl deca 2 enoyl CoA <-> 3 Hydroxyphenyldecanoyl CoA | cytosol | - | - | -
HACD12i: 3 hydroxyacyl CoA dehydrogenase  3 oxophenydecanoyl CoA | 3 Hydroxyphenyldecanoyl CoA + NAD+ -> 3 Oxophenyldecanoyl CoA + H+ + NADH | cytosol | - | - | -
KAT12: Acetyl CoA C acyltransferase  3 oxophenyldecanoyl CoA | 3 Oxophenyldecanoyl CoA + CoA -> Acetyl-CoA + Phenyl Octanoyl CoA Phe C80CoA | cytosol | - | - | -
ACOAD14f: Acyl CoA dehydrogenase  Phenyloctanoyl CoA | FAD + Phenyl Octanoyl CoA Phe C80CoA + 2 H+ <-> FADH2 + Phenyl octa 2 enoyl CoA | cytosol | - | bin1_SPAdes_re_assembly_contigs_fa_120 | -
ECOAH18: 3 hydroxyacyl CoA dehydratase  3 hydroxyphenyloctanoyl CoA | H2O + Phenyl octa 2 enoyl CoA <-> 3 Hydroxyphenyloctanoyl CoA | cytosol | - | - | -
HACD14i: 3 hydroxyacyl CoA dehydrogenase  3 oxophenyoctanoyl CoA | 3 Hydroxyphenyloctanoyl CoA + NAD+ -> 3 Oxophenyloctanoyl CoA + H+ + NADH | cytosol | - | - | -
KAT14: Acetyl CoA C acyltransferase  3 oxophenyloctanoyl CoA | 3 Oxophenyloctanoyl CoA + CoA -> Acetyl-CoA + Phenyl Hexanoyl CoA Phe C160CoA | cytosol | - | - | -
ACOAD16f: Acyl CoA dehydrogenase  Phenylhexanoyl CoA | FAD + Phenyl Hexanoyl CoA Phe C160CoA + 2 H+ <-> FADH2 + Phenyl hexa 2 enoyl CoA | cytosol | - | bin1_SPAdes_re_assembly_contigs_fa_120 | -
ECOAH20: 3 hydroxyacyl CoA dehydratase  3 hydroxyphenylhexanoyl CoA | H2O + Phenyl hexa 2 enoyl CoA <-> 3 Hydroxyphenylhexanoyl CoA | cytosol | - | - | -
HACD16i: 3 hydroxyacyl CoA dehydrogenase  3 oxophenyhexanoyl CoA | 3 Hydroxyphenylhexanoyl CoA + NAD+ -> 3 Oxophenylhexanoyl CoA + H+ + NADH | cytosol | - | - | -
KAT16: Acetyl CoA C acyltransferase  3 oxophenylhexanoyl CoA | 3 Oxophenylhexanoyl CoA + CoA -> Acetyl-CoA + 4 Phenyl butyryl CoA Phe C4CoA | cytosol | - | - | -
ACOAD18f: Acyl CoA dehydrogenase  Phenylbutyryl CoA | FAD + 4 Phenyl butyryl CoA Phe C4CoA + 2 H+ <-> FADH2 + 4 Phenyl but 2 enoyl CoA | cytosol | - | bin1_SPAdes_re_assembly_contigs_fa_120 | -
FACOALP90t2pp: Fatty acid  CoA ligase  Phenyl nonanoate transport via vectoral Co A coupling | ATP [cytosol] + CoA [cytosol] + H+ [periplasm] + 9 Phenylnonanoic acid [periplasm] -> AMP [cytosol] + H+ [cytosol] + Phenyl nonanoyl CoA Phe C90CoA [cytosol] + Diphosphate [cytosol] | several | - | - | -
ACOAD13f: Acyl CoA dehydrogenase  Phenylnonanoyl CoA | FAD + Phenyl nonanoyl CoA Phe C90CoA + 2 H+ <-> FADH2 + Phenyl nona 2 enoyl CoA | cytosol | - | bin1_SPAdes_re_assembly_contigs_fa_120 | -
ECOAH17: 3 hydroxyacyl CoA dehydratase  3 hydroxyphenylnonanoyl CoA | H2O + Phenyl nona 2 enoyl CoA <-> 3 Hydroxyphenylnonanoyl CoA | cytosol | - | - | -
HACD13i: 3 hydroxyacyl CoA dehydrogenase  3 oxophenynonanoyl CoA | 3 Hydroxyphenylnonanoyl CoA + NAD+ -> 3 Oxophenylnonanoyl CoA + H+ + NADH | cytosol | - | - | -
KAT13: Acetyl CoA C acyltransferase  3 oxophenylnonanoyl CoA | 3 Oxophenylnonanoyl CoA + CoA -> Acetyl-CoA + Phenyl Heptanoyl CoA Phe C70CoA | cytosol | - | - | -
ACOAD15f: Acyl CoA dehydrogenase  Phenylheptanoyl CoA | FAD + Phenyl Heptanoyl CoA Phe C70CoA + 2 H+ <-> FADH2 + Phenyl hepta 2 enoyl CoA | cytosol | - | bin1_SPAdes_re_assembly_contigs_fa_120 | -
ECOAH19: 3 hydroxyacyl CoA dehydratase  3 hydroxyphenylheptanoyl CoA | H2O + Phenyl hepta 2 enoyl CoA <-> 3 Hydroxyphenylheptanoyl CoA | cytosol | - | - | -
HACD15i: 3 hydroxyacyl CoA dehydrogenase  3 oxophenyheptanoyl CoA | 3 Hydroxyphenylheptanoyl CoA + NAD+ -> 3 Oxophenylheptanoyl CoA + H+ + NADH | cytosol | - | - | -
KAT15: Acetyl CoA C acyltransferase  3 oxophenylheptanoyl CoA | 3 Oxophenylheptanoyl CoA + CoA -> Acetyl-CoA + Phenyl Pentanoyl CoA Phe C50CoA | cytosol | - | - | -
ACOAD17f: Acyl CoA dehydrogenase  Phenylpentanoyl CoA | FAD + Phenyl Pentanoyl CoA Phe C50CoA + 2 H+ <-> FADH2 + Phenyl pent 2 enoyl CoA | cytosol | - | bin1_SPAdes_re_assembly_contigs_fa_120 | -
ECOAH21: 3 hydroxyacyl CoA dehydratase  3 hydroxyphenylpentanoyl CoA | H2O + Phenyl pent 2 enoyl CoA <-> 3 Hydroxyphenylpentanoyl CoA | cytosol | - | - | -
HACD17i: 3 hydroxyacyl CoA dehydrogenase  3 oxophenypentanoyl CoA | 3 Hydroxyphenylpentanoyl CoA + NAD+ -> 3 Oxophenylpentanoyl CoA + H+ + NADH | cytosol | - | - | -
KAT17: Acetyl CoA C acyltransferase  3 oxophenylpentaoyl CoA | 3 Oxophenylpentanoyl CoA + CoA -> Acetyl-CoA + 3 Phenyl propionyl CoA Phe C30 CoA | cytosol | - | - | -
ACOAD19f: Acyl CoA dehydrogenase  Phenylpropionyl CoA | FAD + 3 Phenyl propionyl CoA Phe C30 CoA + 2 H+ <-> Cinnamoyl CoA + FADH2 | cytosol | - | bin1_SPAdes_re_assembly_contigs_fa_120 | -
CINNMCOAH: Cinnamoyl CoA Hydrolase | Cinnamoyl CoA + H2O -> Trans-Cinnamate + CoA + H+ | cytosol | - | - | -